A KEGG organism pathway
Organism: Methanosarcina horonobensis (Prokaryotes > Archaea > Methanobacteriota > Methanosarcina) (part 2 of 5)
Derived from the reference map by orthology, which does not show that the pathway is active here.

Reaction sequence 13
Step 2: N-Acetyl-L-glutamate <=> N-Acetyl-L-glutamate 5-phosphate. ATP + N-Acetyl-L-glutamate <=> ADP + N-Acetyl-L-glutamate 5-phosphate (R02649, EC 2.7.2.8). Catalysed by acetylglutamate kinase: MSHOH_0108.
Step 3: N-Acetyl-L-glutamate 5-phosphate <=> N-Acetyl-L-glutamate 5-semialdehyde. N-Acetyl-L-glutamate 5-semialdehyde + Orthophosphate + NADP+ <=> N-Acetyl-L-glutamate 5-phosphate + NADPH + H+ (R03443, EC 1.2.1.38). Catalysed by N-acetyl-gamma-glutamyl-phosphate reductase: MSHOH_0974.
Step 4: N-Acetyl-L-glutamate 5-semialdehyde <=> N-Acetylornithine. N-Acetylornithine + 2-Oxoglutarate <=> N-Acetyl-L-glutamate 5-semialdehyde + L-Glutamate (R02283, EC 2.6.1.11). Catalysed by acetylornithine/N-succinyldiaminopimelate aminotransferase: MSHOH_1021, MSHOH_4005.
Step 5: N-Acetylornithine <=> L-Ornithine. N-Acetylornithine + L-Glutamate <=> L-Ornithine + N-Acetyl-L-glutamate (R02282, EC 2.3.1.35). Catalysed by glutamate N-acetyltransferase / amino-acid N-acetyltransferase: MSHOH_0976.

Reaction sequence 14
Step 1: UMP <=> UDP. ATP + UMP <=> ADP + UDP (R00158, EC 2.7.4.22). Catalysed by uridylate kinase: MSHOH_3781.
Step 2: UDP <=> UTP. ATP + UDP <=> ADP + UTP (R00156, EC 2.7.4.6). Catalysed by nucleoside-diphosphate kinase: MSHOH_2847.
Step 3: UTP <=> CTP. ATP + UTP + Ammonia <=> ADP + Orthophosphate + CTP (R00571, EC 6.3.4.2). Catalysed by CTP synthase: MSHOH_2494. Alternatively: ATP + UTP + L-Glutamine + H2O <=> ADP + Orthophosphate + CTP + L-Glutamate (R00573, EC 6.3.4.2). Catalysed by CTP synthase: MSHOH_2494.
Step 4: CTP <=> CDP. ATP + CDP <=> ADP + CTP (R00570, EC 2.7.4.6). Catalysed by nucleoside-diphosphate kinase: MSHOH_2847.

Reaction sequence 15
Step 1: Oxaloacetate + Acetyl-CoA <=> Citrate. Citrate + CoA <=> Acetyl-CoA + H2O + Oxaloacetate (R00351, EC 2.3.3.1, 2.3.3.3). Catalysed by citrate synthase: MSHOH_3877; citrate (Re)-synthase: MSHOH_0397.
Step 2: Citrate <=> Isocitrate. Citrate <=> cis-Aconitate + H2O (R01325, EC 4.2.1.3). Catalysed by aconitate hydratase: MSHOH_3876. Then: Isocitrate <=> cis-Aconitate + H2O (R01900, EC 4.2.1.3). Catalysed by aconitate hydratase: MSHOH_3876. Alternatively: Citrate <=> Isocitrate (R01324, EC 4.2.1.3). Catalysed by aconitate hydratase: MSHOH_3876.
Step 3: Isocitrate <=> 2-Oxoglutarate. Isocitrate + NAD+ <=> 2-Oxoglutarate + CO2 + NADH + H+ (R00709, EC 1.1.1.41). Catalysed by isocitrate dehydrogenase (NAD+): MSHOH_0396.

Reaction sequence 16
Step 1: GTP <=> (8S)-3',8-Cyclo-7,8-dihydroguanosine 5'-triphosphate. GTP + S-Adenosyl-L-methionine + Reduced acceptor <=> (8S)-3',8-Cyclo-7,8-dihydroguanosine 5'-triphosphate + 5'-Deoxyadenosine + L-Methionine + Acceptor (R09394, EC 4.1.99.22). Catalysed by GTP 3',8-cyclase: MSHOH_4019.
Step 2: (8S)-3',8-Cyclo-7,8-dihydroguanosine 5'-triphosphate <=> Precursor Z. (8S)-3',8-Cyclo-7,8-dihydroguanosine 5'-triphosphate + H2O <=> Precursor Z + Diphosphate (R11372, EC 4.6.1.17). Catalysed by cyclic pyranopterin monophosphate synthase: MSHOH_3122.
Step 3: Precursor Z <=> Molybdopterin. Precursor Z + 2 Thiocarboxy-[sulfur-carrier protein] <=> Molybdopterin + 2 Sulfur-carrier protein (R09395, EC 2.8.1.12). Catalysed by molybdopterin synthase catalytic subunit: MSHOH_1606.
Step 4: Molybdopterin <=> Adenylated molybdopterin. ATP + Molybdopterin <=> Diphosphate + Adenylated molybdopterin (R09726, EC 2.7.7.75). Catalysed by molybdopterin adenylyltransferase: MSHOH_3932.
Step 5: Adenylated molybdopterin <=> Molybdoenzyme molybdenum cofactor. Adenylated molybdopterin + Molybdate <=> Molybdoenzyme molybdenum cofactor + AMP + H2O (R09735, EC 2.10.1.1). Catalysed by molybdopterin molybdotransferase: MSHOH_0342, MSHOH_0569.

Reaction sequence 17 (genes listed for only part of it)
Step 1: Glycine + NAD+ <=> ADP-5-ethyl-4-methylthiazole-2-carboxylate. NAD+ + Glycine + Hydrogen sulfide <=> Nicotinamide + ADP-5-ethyl-4-methylthiazole-2-carboxylate + 3 H2O (R12026, EC 2.4.2.59). Catalysed by sulfide-dependent adenosine diphosphate thiazole synthase: MSHOH_1299.
Step 2: ADP-5-ethyl-4-methylthiazole-2-carboxylate <=> 2-(2-Carboxy-4-methylthiazol-5-yl)ethyl phosphate. Reaction R10711. No gene is listed for this step.
Step 3: New starting compound: Aminoimidazole ribotide <=> 4-Amino-2-methyl-5-(phosphooxymethyl)pyrimidine. Aminoimidazole ribotide + S-Adenosyl-L-methionine <=> 4-Amino-2-methyl-5-(phosphooxymethyl)pyrimidine + 5'-Deoxyadenosine + L-Methionine + Formate + CO (R03472, EC 4.1.99.17). Catalysed by phosphomethylpyrimidine synthase: MSHOH_0368, MSHOH_1333, MSHOH_3866.
Step 4: 4-Amino-2-methyl-5-(phosphooxymethyl)pyrimidine <=> 4-Amino-5-hydroxymethyl-2-methylpyrimidine diphosphate. ATP + 4-Amino-2-methyl-5-(phosphooxymethyl)pyrimidine <=> ADP + 4-Amino-5-hydroxymethyl-2-methylpyrimidine diphosphate (R04509, EC 2.7.4.7). Catalysed by hydroxymethylpyrimidine kinase / phosphomethylpyrimidine kinase / thiamine-phosphate diphosphorylase: MSHOH_3049.
Step 5: 4-Amino-5-hydroxymethyl-2-methylpyrimidine diphosphate + 2-(2-Carboxy-4-methylthiazol-5-yl)ethyl phosphate <=> Thiamin monophosphate. 4-Amino-5-hydroxymethyl-2-methylpyrimidine diphosphate + 2-(2-Carboxy-4-methylthiazol-5-yl)ethyl phosphate <=> Thiamin monophosphate + Diphosphate + CO2 (R10712, EC 2.5.1.3). Catalysed by thiamine-phosphate pyrophosphorylase: MSHOH_1979; hydroxymethylpyrimidine kinase / phosphomethylpyrimidine kinase / thiamine-phosphate diphosphorylase: MSHOH_3049; thiamine-phosphate diphosphorylase: MSHOH_2017.
Step 6: Thiamin monophosphate <=> Thiamin diphosphate. ATP + Thiamin monophosphate <=> ADP + Thiamin diphosphate (R00617, EC 2.7.4.16). Catalysed by thiamine-monophosphate kinase: MSHOH_4047.

Reaction sequence 18
Step 1: L-Glutamate <=> 4-Aminobutanoate. L-Glutamate <=> 4-Aminobutanoate + CO2 (R00261, EC 4.1.1.15). Catalysed by glutamate decarboxylase: MSHOH_1937.
Step 2: 4-Aminobutanoate <=> Succinate semialdehyde. 4-Aminobutanoate + 2-Oxoglutarate <=> Succinate semialdehyde + L-Glutamate (R01648, EC 2.6.1.19). Catalysed by 4-aminobutyrate aminotransferase: MSHOH_1552.
Step 3: Succinate semialdehyde <=> Succinate. Succinate semialdehyde + NAD+ + H2O <=> Succinate + NADH + H+ (R00713, EC 1.2.1.16). Catalysed by succinate-semialdehyde dehydrogenase / glutarate-semialdehyde dehydrogenase: MSHOH_2981. Alternatively: Succinate semialdehyde + NADP+ + H2O <=> Succinate + NADPH + H+ (R00714, EC 1.2.1.16, 1.2.1.79). Catalysed by succinate-semialdehyde dehydrogenase / glutarate-semialdehyde dehydrogenase: MSHOH_2981.

Reaction sequence 19
Step 1: IMP <=> N6-(1,2-Dicarboxyethyl)-AMP. GTP + IMP + L-Aspartate <=> GDP + Orthophosphate + N6-(1,2-Dicarboxyethyl)-AMP (R01135, EC 6.3.4.4). Catalysed by adenylosuccinate synthase: MSHOH_0595.
Step 2: N6-(1,2-Dicarboxyethyl)-AMP <=> AMP. N6-(1,2-Dicarboxyethyl)-AMP <=> Fumarate + AMP (R01083, EC 4.3.2.2). Catalysed by adenylosuccinate lyase: MSHOH_0456.
Step 3: AMP <=> ADP. ATP + AMP <=> 2 ADP (R00127, EC 2.7.4.3). Catalysed by adenylate kinase: MSHOH_3202; adenylate kinase: MSHOH_0802.
Step 4: ADP <=> ATP. ATP + NDP <=> ADP + Nucleoside triphosphate (R00331, EC 2.7.4.6). Catalysed by nucleoside-diphosphate kinase: MSHOH_2847.

Reaction sequence 20
Step 1: Pyruvate <=> (R)-2-Methylmalate. Acetyl-CoA + Pyruvate + H2O <=> (R)-2-Methylmalate + CoA (R07399, EC 2.3.3.21). Catalysed by (R)-citramalate synthase: MSHOH_0752.
Step 2: (R)-2-Methylmalate <=> 2-Methylmaleate. (R)-2-Methylmalate <=> 2-Methylmaleate + H2O (R03896, EC 4.2.1.35). Catalysed by 3-isopropylmalate/(R)-2-methylmalate dehydratase large subunit: MSHOH_2947; 3-isopropylmalate/(R)-2-methylmalate dehydratase small subunit: MSHOH_3918.
Step 3: 2-Methylmaleate <=> D-erythro-3-Methylmalate. 2-Methylmaleate + H2O <=> D-erythro-3-Methylmalate (R03898, EC 4.2.1.35). Catalysed by 3-isopropylmalate/(R)-2-methylmalate dehydratase large subunit: MSHOH_2947; 3-isopropylmalate/(R)-2-methylmalate dehydratase small subunit: MSHOH_3918.
Step 4: D-erythro-3-Methylmalate <=> 2-Oxobutanoate. 2-Oxobutanoate + CO2 + NADH + H+ <=> D-erythro-3-Methylmalate + NAD+ (R00994, EC 1.1.1.85). Catalysed by 3-isopropylmalate dehydrogenase: MSHOH_3919.

Reaction sequence 21
Step 1: 3-Methyl-2-oxobutanoic acid + Acetyl-CoA <=> alpha-Isopropylmalate. alpha-Isopropylmalate + CoA <=> Acetyl-CoA + 3-Methyl-2-oxobutanoic acid + H2O (R01213, EC 2.3.3.13). Catalysed by 2-isopropylmalate synthase: MSHOH_0032.
Step 2: alpha-Isopropylmalate => (2R,3S)-3-Isopropylmalate. alpha-Isopropylmalate <=> 2-Isopropylmaleate + H2O (R03968, EC 4.2.1.33). Catalysed by 3-isopropylmalate/(R)-2-methylmalate dehydratase large subunit: MSHOH_2947; 3-isopropylmalate/(R)-2-methylmalate dehydratase small subunit: MSHOH_3918. Then: (2R,3S)-3-Isopropylmalate <=> 2-Isopropylmaleate + H2O (R04001, EC 4.2.1.33). Catalysed by 3-isopropylmalate/(R)-2-methylmalate dehydratase large subunit: MSHOH_2947; 3-isopropylmalate/(R)-2-methylmalate dehydratase small subunit: MSHOH_3918.
Step 3: (2R,3S)-3-Isopropylmalate <=> 4-Methyl-2-oxopentanoate. (2R,3S)-3-Isopropylmalate + NAD+ <=> (2S)-2-Isopropyl-3-oxosuccinate + NADH + H+ (R04426, EC 1.1.1.85). Catalysed by 3-isopropylmalate dehydrogenase: MSHOH_3919. Then: 4-Methyl-2-oxopentanoate + CO2 <=> (2S)-2-Isopropyl-3-oxosuccinate (R01652). Non-enzymatic.

Reaction sequence 22
Step 1: D-Glucose 1-phosphate <=> dTDP-glucose. dTTP + D-Glucose 1-phosphate <=> Diphosphate + dTDP-glucose (R02328, EC 2.7.7.24). Catalysed by glucose-1-phosphate thymidylyltransferase: MSHOH_0775, MSHOH_1192, MSHOH_3499; UDP-N-acetylglucosamine diphosphorylase / glucose-1-phosphate thymidylyltransferase / UDP-N-acetylgalactosamine diphosphorylase / glucosamine-1-phosphate N-acetyltransferase / galactosamine-1-phosphate N-acetyltransferase: MSHOH_1189.
Step 2: dTDP-glucose <=> dTDP-4-oxo-6-deoxy-D-glucose. dTDP-glucose <=> dTDP-4-oxo-6-deoxy-D-glucose + H2O (R06513, EC 4.2.1.46). Catalysed by dTDP-glucose 4,6-dehydratase: MSHOH_0773, MSHOH_3501.
Step 3: dTDP-4-oxo-6-deoxy-D-glucose <=> dTDP-4-dehydro-beta-L-rhamnose (R06514, EC 5.1.3.13). Catalysed by dTDP-4-dehydrorhamnose 3,5-epimerase: MSHOH_0772.
Step 4: dTDP-4-dehydro-beta-L-rhamnose <=> dTDP-L-rhamnose. dTDP-L-rhamnose + NADP+ <=> dTDP-4-dehydro-beta-L-rhamnose + NADPH + H+ (R02777, EC 1.1.1.133). Catalysed by dTDP-4-dehydrorhamnose reductase: MSHOH_0774, MSHOH_3500.

Reaction sequence 23
Step 1: Sirohydrochlorin <=> Nickel-sirohydrochlorin. Sirohydrochlorin + Nickel(2+) <=> Nickel-sirohydrochlorin + 2 H+ (R11626, EC 4.99.1.11). Catalysed by sirohydrochlorin cobalto/nickelchelatase: MSHOH_0892.
Step 2: Nickel-sirohydrochlorin <=> Nickel-sirohydrochlorin a,c-diamide. Nickel-sirohydrochlorin + 2 ATP + 2 L-Glutamine + 2 H2O <=> Nickel-sirohydrochlorin a,c-diamide + 2 ADP + 2 L-Glutamate + 2 Orthophosphate (R11627, EC 6.3.5.12). Catalysed by Ni-sirohydrochlorin a,c-diamide synthase: MSHOH_0896.
Step 3: Nickel-sirohydrochlorin a,c-diamide <=> 15,17(3)-Seco-F430-17(3)-acid. ATP + Nickel-sirohydrochlorin a,c-diamide + 3 Reduced acceptor + H2O <=> ADP + Orthophosphate + 15,17(3)-Seco-F430-17(3)-acid + 3 Acceptor (R11628, EC 6.3.3.7). Catalysed by Ni-sirohydrochlorin a,c-diamide reductive cyclase subunit CfbC: MSHOH_0895; Ni-sirohydrochlorin a,c-diamide reductive cyclase subunit CfbD: MSHOH_0894.
Step 4: 15,17(3)-Seco-F430-17(3)-acid <=> Coenzyme F430. 15,17(3)-Seco-F430-17(3)-acid + ATP <=> Coenzyme F430 + ADP + Orthophosphate (R11629, EC 6.4.1.9). Catalysed by coenzyme F430 synthetase: MSHOH_0893.

Reaction sequence 24
Step 1: D-Fructose 6-phosphate <=> D-Glucosamine 6-phosphate. L-Glutamine + D-Fructose 6-phosphate <=> L-Glutamate + D-Glucosamine 6-phosphate (R00768, EC 2.6.1.16). Catalysed by glutamine---fructose-6-phosphate transaminase (isomerizing): MSHOH_1191.
Step 2: D-Glucosamine 6-phosphate <=> alpha-D-Glucosamine 1-phosphate. alpha-D-Glucosamine 1-phosphate <=> D-Glucosamine 6-phosphate (R02060, EC 5.4.2.10). Catalysed by phosphoglucosamine mutase: MSHOH_1190.
Step 3: alpha-D-Glucosamine 1-phosphate <=> N-Acetyl-alpha-D-glucosamine 1-phosphate. Acetyl-CoA + alpha-D-Glucosamine 1-phosphate <=> CoA + N-Acetyl-alpha-D-glucosamine 1-phosphate (R05332, EC 2.3.1.157). Catalysed by UDP-N-acetylglucosamine diphosphorylase / glucose-1-phosphate thymidylyltransferase / UDP-N-acetylgalactosamine diphosphorylase / glucosamine-1-phosphate N-acetyltransferase / galactosamine-1-phosphate N-acetyltransferase: MSHOH_1189.
Step 4: N-Acetyl-alpha-D-glucosamine 1-phosphate <=> UDP-N-acetyl-alpha-D-glucosamine. UTP + N-Acetyl-alpha-D-glucosamine 1-phosphate <=> Diphosphate + UDP-N-acetyl-alpha-D-glucosamine (R00416, EC 2.7.7.23). Catalysed by UDP-N-acetylglucosamine diphosphorylase / glucose-1-phosphate thymidylyltransferase / UDP-N-acetylgalactosamine diphosphorylase / glucosamine-1-phosphate N-acetyltransferase / galactosamine-1-phosphate N-acetyltransferase: MSHOH_1189.

Reaction sequence 25
Step 1: 5-(2-Hydroxyethyl)-4-methylthiazole <=> 4-Methyl-5-(2-phosphooxyethyl)thiazole. ATP + 5-(2-Hydroxyethyl)-4-methylthiazole <=> ADP + 4-Methyl-5-(2-phosphooxyethyl)thiazole (R04448, EC 2.7.1.50). Catalysed by hydroxyethylthiazole kinase: MSHOH_1980.
Step 2: New starting compound: 4-Amino-5-hydroxymethyl-2-methylpyrimidine <=> 4-Amino-2-methyl-5-(phosphooxymethyl)pyrimidine. ATP + 4-Amino-5-hydroxymethyl-2-methylpyrimidine <=> ADP + 4-Amino-2-methyl-5-(phosphooxymethyl)pyrimidine (R03471, EC 2.7.1.49). Catalysed by hydroxymethylpyrimidine kinase / phosphomethylpyrimidine kinase / thiamine-phosphate diphosphorylase: MSHOH_3049.
Step 3: 4-Amino-2-methyl-5-(phosphooxymethyl)pyrimidine <=> 4-Amino-5-hydroxymethyl-2-methylpyrimidine diphosphate. Reaction R04509 (MSHOH_3049), as in step 4 of reaction sequence 17.
Step 4: 4-Amino-5-hydroxymethyl-2-methylpyrimidine diphosphate + 4-Methyl-5-(2-phosphooxyethyl)thiazole <=> Thiamin monophosphate. 4-Amino-5-hydroxymethyl-2-methylpyrimidine diphosphate + 4-Methyl-5-(2-phosphooxyethyl)thiazole <=> Diphosphate + Thiamin monophosphate (R03223, EC 2.5.1.3). Catalysed by thiamine-phosphate pyrophosphorylase: MSHOH_1979; hydroxymethylpyrimidine kinase / phosphomethylpyrimidine kinase / thiamine-phosphate diphosphorylase: MSHOH_3049; thiamine-phosphate diphosphorylase: MSHOH_2017.

Reaction sequence 26
Step 1: 3-Phospho-D-glycerate <=> 3-Phosphonooxypyruvate. 3-Phospho-D-glycerate + NAD+ <=> 3-Phosphonooxypyruvate + NADH + H+ (R01513, EC 1.1.1.95). Catalysed by D-3-phosphoglycerate dehydrogenase / 2-oxoglutarate reductase: MSHOH_3636.
Step 2: 3-Phosphonooxypyruvate <=> O-Phospho-L-serine. O-Phospho-L-serine + 2-Oxoglutarate <=> 3-Phosphonooxypyruvate + L-Glutamate (R04173, EC 2.6.1.52). Catalysed by phosphoserine aminotransferase: MSHOH_2218.
Step 3: O-Phospho-L-serine <=> L-Serine. O-Phospho-L-serine + H2O <=> L-Serine + Orthophosphate (R00582, EC 3.1.3.3). Catalysed by phosphoserine phosphatase: MSHOH_0248.

Reaction sequence 27
Step 1: Dimethylallyl diphosphate + Isopentenyl diphosphate <=> Geranyl diphosphate. Dimethylallyl diphosphate + Isopentenyl diphosphate <=> Diphosphate + Geranyl diphosphate (R01658, EC 2.5.1.1). Catalysed by geranylgeranyl diphosphate synthase, type I: MSHOH_3622.
Step 2: Geranyl diphosphate + Isopentenyl diphosphate <=> trans,trans-Farnesyl diphosphate. Geranyl diphosphate + Isopentenyl diphosphate <=> Diphosphate + trans,trans-Farnesyl diphosphate (R02003, EC 2.5.1.10). Catalysed by geranylgeranyl diphosphate synthase, type I: MSHOH_3622.
Step 3: trans,trans-Farnesyl diphosphate + Isopentenyl diphosphate <=> Geranylgeranyl diphosphate. trans,trans-Farnesyl diphosphate + Isopentenyl diphosphate <=> Diphosphate + Geranylgeranyl diphosphate (R02061, EC 2.5.1.29). Catalysed by geranylgeranyl diphosphate synthase, type I: MSHOH_3622.

Reaction sequence 28
Step 1: L-Glutamate <=> L-Glutamyl 5-phosphate. ATP + L-Glutamate <=> ADP + L-Glutamyl 5-phosphate (R00239, EC 2.7.2.11). Catalysed by glutamate 5-kinase: MSHOH_0581.
Step 2: L-Glutamyl 5-phosphate <=> L-Glutamate 5-semialdehyde. L-Glutamate 5-semialdehyde + Orthophosphate + NADP+ <=> L-Glutamyl 5-phosphate + NADPH + H+ (R03313, EC 1.2.1.41). Catalysed by glutamate-5-semialdehyde dehydrogenase: MSHOH_0580.
Step 3: L-Glutamate 5-semialdehyde <=> (S)-1-Pyrroline-5-carboxylate. L-Glutamate 5-semialdehyde <=> (S)-1-Pyrroline-5-carboxylate + H2O (R03314). Non-enzymatic.
Step 4: (S)-1-Pyrroline-5-carboxylate <=> L-Proline. L-Proline + NADP+ <=> (S)-1-Pyrroline-5-carboxylate + NADPH + H+ (R01251, EC 1.5.1.2). Catalysed by pyrroline-5-carboxylate reductase: MSHOH_0582, MSHOH_1944.

Reaction sequence 29
Step 1: CO2 <=> CO. CO + H2O + 2 Oxidized ferredoxin <=> CO2 + 2 Reduced ferredoxin + 2 H+ (R07157, EC 1.2.7.4). Catalysed by anaerobic carbon-monoxide dehydrogenase, CODH/ACS complex subunit alpha: MSHOH_0739, MSHOH_3260; anaerobic carbon-monoxide dehydrogenase, CODH/ACS complex subunit epsilon: MSHOH_0738, MSHOH_3261; anaerobic carbon-monoxide dehydrogenase iron sulfur subunit: MSHOH_2497; anaerobic carbon-monoxide dehydrogenase catalytic subunit: MSHOH_2496, MSHOH_3023, MSHOH_3042.
Step 2: CO <=> Acetyl-CoA. Reaction R09096 (MSHOH_0737, MSHOH_3262, MSHOH_0735, MSHOH_3264, MSHOH_0734, MSHOH_3265), as in step 3 of reaction sequence 4. Alternatively: Acetyl-CoA + Tetrahydrosarcinapterin <=> CoA + 5-Methyl-H4SPT + CO (R10219). Catalysed by acetyl-CoA decarbonylase/synthase, CODH/ACS complex subunit beta: MSHOH_0737, MSHOH_3262; acetyl-CoA decarbonylase/synthase, CODH/ACS complex subunit delta: MSHOH_0735, MSHOH_3264; acetyl-CoA decarbonylase/synthase, CODH/ACS complex subunit gamma: MSHOH_0734, MSHOH_3265.

Reaction sequence 30
Step 1: D-Fructose 6-phosphate <=> D-arabino-Hex-3-ulose 6-phosphate. D-arabino-Hex-3-ulose 6-phosphate <=> D-Fructose 6-phosphate (R05339, EC 5.3.1.27). Catalysed by 6-phospho-3-hexuloisomerase: MSHOH_2954; 3-hexulose-6-phosphate synthase / 6-phospho-3-hexuloisomerase: MSHOH_0117.
Step 2: D-arabino-Hex-3-ulose 6-phosphate <=> D-Ribulose 5-phosphate. D-Ribulose 5-phosphate + Formaldehyde <=> D-arabino-Hex-3-ulose 6-phosphate (R05338, EC 4.1.2.43). Catalysed by bifunctional enzyme Fae/Hps: MSHOH_0037; 3-hexulose-6-phosphate synthase / 6-phospho-3-hexuloisomerase: MSHOH_0117.
Step 3: D-Ribulose 5-phosphate <=> D-Ribose 5-phosphate. D-Ribose 5-phosphate <=> D-Ribulose 5-phosphate (R01056, EC 5.3.1.6). Catalysed by ribose 5-phosphate isomerase A: MSHOH_2065.

Reaction sequence 31
Step 1: Carbamoyl phosphate + L-Ornithine <=> L-Citrulline. Carbamoyl phosphate + L-Ornithine <=> Orthophosphate + L-Citrulline (R01398, EC 2.1.3.3). Catalysed by ornithine carbamoyltransferase: MSHOH_1378.
Step 2: L-Citrulline + L-Aspartate <=> N-(L-Arginino)succinate. ATP + L-Citrulline + L-Aspartate <=> AMP + Diphosphate + N-(L-Arginino)succinate (R01954, EC 6.3.4.5). Catalysed by argininosuccinate synthase: MSHOH_1559.
Step 3: N-(L-Arginino)succinate <=> L-Arginine + Fumarate. N-(L-Arginino)succinate <=> Fumarate + L-Arginine (R01086, EC 4.3.2.1). Catalysed by argininosuccinate lyase: MSHOH_3034.

Reaction sequence 32
Step 1: Siroheme <=> 12,18-Didecarboxysiroheme. Siroheme <=> 12,18-Didecarboxysiroheme + 2 CO2 (R12000, EC 4.1.1.111). Catalysed by siroheme decarboxylase: MSHOH_3652, MSHOH_3653.
Step 2: 12,18-Didecarboxysiroheme <=> Fe-coproporphyrin III (R12001). Catalysed by Fe-coproporphyrin III synthase: MSHOH_1181.
Step 3: Fe-coproporphyrin III <=> Heme. Fe-coproporphyrin III + 2 S-Adenosyl-L-methionine <=> Heme + 2 CO2 + 2 5'-Deoxyadenosine + 2 L-Methionine (R12002, EC 1.3.98.6). Catalysed by AdoMet-dependent heme synthase: MSHOH_3654.

Reaction sequence 33
Step 1: D-Fructose 6-phosphate <=> D-Mannose 6-phosphate. D-Mannose 6-phosphate <=> D-Fructose 6-phosphate (R00772, EC 5.3.1.8). Catalysed by mannose-1-phosphate guanylyltransferase / mannose-6-phosphate isomerase: MSHOH_0767.
Step 2: D-Mannose 6-phosphate <=> D-Mannose 1-phosphate (R01818, EC 5.4.2.8). Catalysed by phosphomannomutase / phosphoglucomutase: MSHOH_2522, MSHOH_3883.
Step 3: D-Mannose 1-phosphate <=> GDP-mannose. GTP + D-Mannose 1-phosphate <=> Diphosphate + GDP-mannose (R00885, EC 2.7.7.13). Catalysed by mannose-1-phosphate guanylyltransferase: MSHOH_1105; mannose-1-phosphate guanylyltransferase / mannose-6-phosphate isomerase: MSHOH_0767.

Reaction sequence 34
Step 1: L-Serine <=> O-Acetyl-L-serine. L-Serine + Acetyl-CoA <=> O-Acetyl-L-serine + CoA (R00586, EC 2.3.1.30). Catalysed by serine O-acetyltransferase: MSHOH_1977.
Step 2: O-Acetyl-L-serine + Hydrogen sulfide <=> L-Cysteine. O-Acetyl-L-serine + Hydrogen sulfide <=> L-Cysteine + Acetate (R00897, EC 2.5.1.47). Catalysed by cysteine synthase: MSHOH_1976.

Reaction sequence 35
Step 1: L-Arginine <=> L-Ornithine. L-Arginine + H2O <=> L-Ornithine + Urea (R00551, EC 3.5.3.1). Catalysed by arginase: MSHOH_0926.
Step 2: L-Ornithine <=> Putrescine. L-Ornithine <=> Putrescine + CO2 (R00670, EC 4.1.1.17). Catalysed by ornithine decarboxylase: MSHOH_1577.

Reaction sequence 36
Step 1: Phosphoenolpyruvate + CO2 <=> Oxaloacetate. Orthophosphate + Oxaloacetate <=> H2O + Phosphoenolpyruvate + CO2 (R00345, EC 4.1.1.31). Catalysed by phosphoenolpyruvate carboxylase: MSHOH_1759.
Step 2: Oxaloacetate <=> (S)-Malate. (S)-Malate + NAD+ <=> Oxaloacetate + NADH + H+ (R00342, EC 1.1.1.37). Catalysed by malate dehydrogenase: MSHOH_3396.

Reaction sequence 37
Step 1: UDP-N-acetyl-alpha-D-glucosamine <=> UDP-N-acetyl-D-mannosamine (R00420, EC 5.1.3.14). Catalysed by UDP-N-acetylglucosamine 2-epimerase (non-hydrolysing): MSHOH_0199.
Step 2: UDP-N-acetyl-D-mannosamine <=> UDP-N-acetyl-D-mannosaminouronate. UDP-N-acetyl-D-mannosamine + 2 NAD+ + H2O <=> UDP-N-acetyl-D-mannosaminouronate + 2 NADH + 2 H+ (R03317, EC 1.1.1.336). Catalysed by UDP-N-acetyl-D-mannosaminuronic acid dehydrogenase: MSHOH_0195, MSHOH_0207.

Reaction sequence 38 (genes listed for only part of it)
Step 1: Uroporphyrinogen III <=> Precorrin 2. 2 S-Adenosyl-L-methionine + Uroporphyrinogen III <=> 2 S-Adenosyl-L-homocysteine + Precorrin 2 (R03194, EC 2.1.1.107). Catalysed by uroporphyrin-III C-methyltransferase: MSHOH_1183.
Step 2: Precorrin 2 <=> Sirohydrochlorin. Precorrin 2 + NAD+ <=> Sirohydrochlorin + NADH + H+ (R03947, EC 1.3.1.76). Catalysed by precorrin-2 dehydrogenase: MSHOH_3651.
Step 3: Sirohydrochlorin <=> Cobalt-sirohydrochlorin. Sirohydrochlorin + Cobalt ion <=> Cobalt-sirohydrochlorin + 2 H+ (R05807, EC 4.99.1.3). Catalysed by sirohydrochlorin cobalto/nickelchelatase: MSHOH_0892.
Step 4: Cobalt-sirohydrochlorin <=> Cobalt-factor III. Cobalt-sirohydrochlorin + S-Adenosyl-L-methionine <=> Cobalt-factor III + S-Adenosyl-L-homocysteine (R05808, EC 2.1.1.151). Catalysed by precorrin-2/cobalt-factor-2 C20-methyltransferase: MSHOH_0399.
Step 5: Cobalt-factor III <=> Cobalt-precorrin 4. S-Adenosyl-L-methionine + Cobalt-factor III + Reduced acceptor <=> S-Adenosyl-L-homocysteine + Cobalt-precorrin 4 + Acceptor (R11580, EC 2.1.1.272). Catalysed by precorrin-3B C17-methyltransferase / cobalt-factor III methyltransferase: MSHOH_0403.
Step 6: Cobalt-precorrin 4 <=> Cobalt-precorrin 5A. Cobalt-precorrin 4 + S-Adenosyl-L-methionine <=> Cobalt-precorrin 5A + S-Adenosyl-L-homocysteine (R05810, EC 2.1.1.271). Catalysed by precorrin-4/cobalt-precorrin-4 C11-methyltransferase: MSHOH_0400.
Step 7: Cobalt-precorrin 5A <=> Cobalt-precorrin 5B. Cobalt-precorrin 5A + H2O <=> Cobalt-precorrin 5B + Acetaldehyde (R07772, EC 3.7.1.12). Catalysed by cobalt-precorrin 5A hydrolase: MSHOH_0401, MSHOH_0402.
Step 8: Cobalt-precorrin 5B <=> Cobalt-precorrin 6. Cobalt-precorrin 5B + S-Adenosyl-L-methionine <=> Cobalt-precorrin 6 + S-Adenosyl-L-homocysteine (R07773, EC 2.1.1.195). Catalysed by cobalt-precorrin-5B (C1)-methyltransferase: MSHOH_3696.
Step 9: Cobalt-precorrin 6 <=> Cobalt-dihydro-precorrin 6. Reaction R05812. No gene is listed for this step.
Step 10: Cobalt-dihydro-precorrin 6 <=> Cobalt-precorrin 7. Cobalt-dihydro-precorrin 6 + S-Adenosyl-L-methionine <=> Cobalt-precorrin 7 + S-Adenosyl-L-homocysteine + CO2 (R07774, EC 2.1.1.196). Catalysed by cobalt-precorrin-6B (C15)-methyltransferase: MSHOH_0398.
Step 11: Cobalt-precorrin 7 <=> Cobalt-precorrin 8. Cobalt-precorrin 7 + S-Adenosyl-L-methionine <=> Cobalt-precorrin 8 + S-Adenosyl-L-homocysteine (R07775, EC 2.1.1.289). Catalysed by cobalt-precorrin-7 (C5)-methyltransferase: MSHOH_3697.
Step 12: Cobalt-precorrin 8 <=> Cobyrinate (R05814, EC 5.4.99.60). Catalysed by precorrin-8X/cobalt-precorrin-8 methylmutase: MSHOH_0404.
Step 13: Cobyrinate <=> Cob(II)yrinate a,c diamide. Cobyrinate + 2 L-Glutamine + 2 ATP + 2 H2O <=> Cob(II)yrinate a,c diamide + 2 L-Glutamate + 2 ADP + 2 Orthophosphate (R05815, EC 6.3.5.11). Catalysed by cobyrinic acid a,c-diamide synthase: MSHOH_4018.

Reaction sequence 39 (genes listed for only part of it)
Step 1: 5-Phospho-alpha-D-ribose 1-diphosphate + L-Glutamine <=> 5-Phosphoribosylamine. 5-Phosphoribosylamine + Diphosphate + L-Glutamate <=> L-Glutamine + 5-Phospho-alpha-D-ribose 1-diphosphate + H2O (R01072, EC 2.4.2.14). Catalysed by amidophosphoribosyltransferase: MSHOH_3046.
Step 2: 5-Phosphoribosylamine <=> 5'-Phosphoribosylglycinamide. ATP + 5-Phosphoribosylamine + Glycine <=> ADP + Orthophosphate + 5'-Phosphoribosylglycinamide (R04144, EC 6.3.4.13). Catalysed by phosphoribosylamine---glycine ligase: MSHOH_1379.
Step 3: 5'-Phosphoribosylglycinamide <=> 5'-Phosphoribosyl-N-formylglycinamide. 10-Formyltetrahydrofolate + 5'-Phosphoribosylglycinamide <=> Tetrahydrofolate + 5'-Phosphoribosyl-N-formylglycinamide (R04325, EC 2.1.2.2). Catalysed by phosphoribosylglycinamide formyltransferase 1: MSHOH_3066.
Step 4: 5'-Phosphoribosyl-N-formylglycinamide <=> 2-(Formamido)-N1-(5'-phosphoribosyl)acetamidine. ATP + 5'-Phosphoribosyl-N-formylglycinamide + L-Glutamine + H2O <=> ADP + Orthophosphate + 2-(Formamido)-N1-(5'-phosphoribosyl)acetamidine + L-Glutamate (R04463, EC 6.3.5.3). Catalysed by phosphoribosylformylglycinamidine synthase subunit PurS: MSHOH_1904; phosphoribosylformylglycinamidine synthase subunit PurQ / glutaminase: MSHOH_1905; phosphoribosylformylglycinamidine synthase subunit PurL: MSHOH_0536.
Step 5: 2-(Formamido)-N1-(5'-phosphoribosyl)acetamidine <=> Aminoimidazole ribotide. ATP + 2-(Formamido)-N1-(5'-phosphoribosyl)acetamidine <=> ADP + Orthophosphate + Aminoimidazole ribotide (R04208, EC 6.3.3.1). Catalysed by phosphoribosylformylglycinamidine cyclo-ligase: MSHOH_3993.
Step 6: Aminoimidazole ribotide <=> 5-Carboxyamino-1-(5-phospho-D-ribosyl)imidazole. Reaction R07404. No gene is listed for this step.
Step 7: 5-Carboxyamino-1-(5-phospho-D-ribosyl)imidazole <=> 1-(5-Phospho-D-ribosyl)-5-amino-4-imidazolecarboxylate (R07405, EC 5.4.99.18). Catalysed by 5-(carboxyamino)imidazole ribonucleotide mutase: MSHOH_2961.
Step 8: 1-(5-Phospho-D-ribosyl)-5-amino-4-imidazolecarboxylate <=> 1-(5'-Phosphoribosyl)-5-amino-4-(N-succinocarboxamide)-imidazole. ATP + 1-(5-Phospho-D-ribosyl)-5-amino-4-imidazolecarboxylate + L-Aspartate <=> ADP + Orthophosphate + 1-(5'-Phosphoribosyl)-5-amino-4-(N-succinocarboxamide)-imidazole (R04591, EC 6.3.2.6). Catalysed by phosphoribosylaminoimidazole-succinocarboxamide synthase: MSHOH_0541.
Step 9: 1-(5'-Phosphoribosyl)-5-amino-4-(N-succinocarboxamide)-imidazole <=> 1-(5'-Phosphoribosyl)-5-amino-4-imidazolecarboxamide. 1-(5'-Phosphoribosyl)-5-amino-4-(N-succinocarboxamide)-imidazole <=> Fumarate + 1-(5'-Phosphoribosyl)-5-amino-4-imidazolecarboxamide (R04559, EC 4.3.2.2). Catalysed by adenylosuccinate lyase: MSHOH_0456.
Step 10: 1-(5'-Phosphoribosyl)-5-amino-4-imidazolecarboxamide <=> 1-(5'-Phosphoribosyl)-5-formamido-4-imidazolecarboxamide. 10-Formyltetrahydrofolate + 1-(5'-Phosphoribosyl)-5-amino-4-imidazolecarboxamide <=> Tetrahydrofolate + 1-(5'-Phosphoribosyl)-5-formamido-4-imidazolecarboxamide (R04560, EC 2.1.2.3). Catalysed by phosphoribosylaminoimidazolecarboxamide formyltransferase / IMP cyclohydrolase: MSHOH_0501. Alternatively: Formate + ATP + 1-(5'-Phosphoribosyl)-5-amino-4-imidazolecarboxamide <=> ADP + Orthophosphate + 1-(5'-Phosphoribosyl)-5-formamido-4-imidazolecarboxamide (R06975, EC 6.3.4.23). Catalysed by 5-formaminoimidazole-4-carboxamide-1-(beta)-D-ribofuranosyl 5'-monophosphate synthetase: MSHOH_0831, MSHOH_2312, MSHOH_3913.
Step 11: 1-(5'-Phosphoribosyl)-5-formamido-4-imidazolecarboxamide <=> IMP. IMP + H2O <=> 1-(5'-Phosphoribosyl)-5-formamido-4-imidazolecarboxamide (R01127, EC 3.5.4.10). Catalysed by phosphoribosylaminoimidazolecarboxamide formyltransferase / IMP cyclohydrolase: MSHOH_0501.

Reaction sequence 40 (genes listed for only part of it)
Step 1: Acetyl-CoA <=> Pyruvate. 2 Reduced ferredoxin + Acetyl-CoA + CO2 + 2 H+ <=> 2 Oxidized ferredoxin + Pyruvate + CoA (R01196, EC 1.2.7.1, 1.2.7.11). Catalysed by pyruvate ferredoxin oxidoreductase alpha subunit: MSHOH_4070; pyruvate ferredoxin oxidoreductase beta subunit: MSHOH_2346, MSHOH_4071; pyruvate ferredoxin oxidoreductase delta subunit: MSHOH_4069; pyruvate ferredoxin oxidoreductase gamma subunit: MSHOH_4068; 2-oxoglutarate/2-oxoacid ferredoxin oxidoreductase subunit alpha: MSHOH_1141; 2-oxoglutarate/2-oxoacid ferredoxin oxidoreductase subunit beta: MSHOH_1140.
Step 2: Pyruvate <=> Phosphoenolpyruvate. ATP + Pyruvate + H2O <=> AMP + Phosphoenolpyruvate + Orthophosphate (R00199, EC 2.7.9.2). Catalysed by pyruvate, water dikinase: MSHOH_0865, MSHOH_1694, MSHOH_2521. Alternatively: ATP + Pyruvate + Orthophosphate <=> AMP + Phosphoenolpyruvate + Diphosphate (R00206, EC 2.7.9.1). Catalysed by pyruvate, orthophosphate dikinase: MSHOH_3621.
Step 3: Phosphoenolpyruvate <=> Oxaloacetate. Reaction R00345 (MSHOH_1759), as in step 1 of reaction sequence 36.
- Alternative to steps 2-3: Pyruvate <=> Oxaloacetate. ATP + Pyruvate + HCO3- <=> ADP + Orthophosphate + Oxaloacetate (R00344, EC 6.4.1.1). Catalysed by pyruvate carboxylase subunit A: MSHOH_3547; pyruvate carboxylase subunit B: MSHOH_3548.
Step 4: Oxaloacetate <=> (S)-Malate. Reaction R00342 (MSHOH_3396), as in step 2 of reaction sequence 36.
Step 5: (S)-Malate <=> Fumarate. (S)-Malate <=> Fumarate + H2O (R01082, EC 4.2.1.2). Catalysed by fumarate hydratase subunit alpha: MSHOH_2394; fumarate hydratase subunit beta: MSHOH_2393; fumarate hydratase, class II: MSHOH_2983.
Step 6: Fumarate <=> Succinate. Reaction R02164 or R00402. No gene is listed for this step.
Step 7: Succinate <=> Succinyl-CoA. Reaction R00405. No gene is listed for this step.

Name of this pathway: Metabolic pathways - Methanosarcina horonobensis
KEGG pathway mhor01100
